One subsystem of AGORA2 Alistipes indistinctus ERR2221377, a genome-scale metabolic model of Alistipes indistinctus ERR2221377, version 2.01: 13 reactions and 8 genes.

- Glyceraldehyde 3-phosphate + H+ + Pyruvate -> CO2 + 1-deoxy-D-xylulose 5-phosphate in the cytosol. 1-deoxy-D-xylulose 5-phosphate synthase (EC 4.1.3.37), encoded by ERR2221377.contigs.RAST.CDS.2204 or ERR2221377.contigs.RAST.CDS.1484. MetaNetX MNXR55306.
- 1-deoxy-D-xylulose 5-phosphate + H+ + NADPH <-> 2-C-methyl-D-erythritol 4-phosphate + NADP+ in the cytosol. 1-deoxy-D-xylulose reductoisomerase, reversible (EC 1.1.1.267), encoded by ERR2221377.contigs.RAST.CDS.1374. MetaNetX MNXR1818.
- 2-C-methyl-D-erythritol 4-phosphate + CTP + H+ -> 4-(cytidine 5-diphospho)-2-C-methyl-D-erythritol + Diphosphate in the cytosol. 2-C-methyl-D-erythritol 4-phosphate cytidylyltransferase (EC 2.7.7.60), encoded by ERR2221377.contigs.RAST.CDS.2427. MetaNetX MNXR69431.
- 4-(cytidine 5-diphospho)-2-C-methyl-D-erythritol + ATP -> 2-phospho-4-(cytidine 5-diphospho)-2-C-methyl-D-erythritol + ADP + H+ in the cytosol. 4-(cytidine 5-diphospho)-2-C-methyl-D-erythritol kinase (EC 2.7.1.148), encoded by ERR2221377.contigs.RAST.CDS.2249. MetaNetX MNXR1102.
- 2-phospho-4-(cytidine 5-diphospho)-2-C-methyl-D-erythritol -> 2-C-methyl-D-erythritol 2,4-cyclodiphosphate + CMP in the cytosol. 2-C-methyl-D-erythritol 2,4-cyclodiphosphate synthase (EC 4.6.1.12), encoded by ERR2221377.contigs.RAST.CDS.1808. MetaNetX MNXR3474.
- 2-C-methyl-D-erythritol 2,4-cyclodiphosphate + NADH -> 1-hydroxy-2-methyl-2-(E)-butenyl 4-diphosphate + H2O + NAD+ in the cytosol. 2C-methyl-D-erythritol 2,4 cyclodiphosphate dehydratase (EC 1.17.7.1), encoded by ERR2221377.contigs.RAST.CDS.488. MetaNetX MNXR55700.
- 1-hydroxy-2-methyl-2-(E)-butenyl 4-diphosphate + H+ + NADH -> Dimethylallyl diphosphate + H2O + NAD+ in the cytosol. 1-hydroxy-2-methyl-2-(E)-butenyl 4-diphosphate reductase (dmpp) (EC 1.17.1.2), encoded by ERR2221377.contigs.RAST.CDS.1497. MetaNetX MNXR68731.
- 1-hydroxy-2-methyl-2-(E)-butenyl 4-diphosphate + H+ + NADPH <-> Dimethylallyl diphosphate + H2O + NADP+ in the cytosol. 4-hydroxy-3-methylbut-2-enyl diphosphate reductase (NADP), reversible (EC 1.17.1.2), encoded by ERR2221377.contigs.RAST.CDS.1497. MetaNetX MNXR71767.
- 1-hydroxy-2-methyl-2-(E)-butenyl 4-diphosphate + H+ + NADH -> H2O + Isopentenyl diphosphate + NAD+ in the cytosol. 1-hydroxy-2-methyl-2-(E)-butenyl 4-diphosphate reductase (ipdp) (EC 1.17.1.2), encoded by ERR2221377.contigs.RAST.CDS.1497. MetaNetX MNXR55660.
- all-trans-Heptaprenyl diphosphate + Isopentenyl diphosphate -> all-trans-Octaprenyl diphosphate + Diphosphate in the cytosol. all-trans-Heptaprenyltransferase (EC 2.5.1.90), no gene assigned. MetaNetX MNXR74518.
- all-trans-Hexaprenyl diphosphate + Isopentenyl diphosphate -> all-trans-Heptaprenyl diphosphate + Diphosphate in the cytosol. trans-hexaprenyltranstransferase (EC 2.5.1.30), no gene assigned. MetaNetX MNXR69238.
- Farnesyl diphosphate + 3 Isopentenyl diphosphate -> all-trans-Hexaprenyl diphosphate + 3 Diphosphate in the cytosol. Hexaprenyl-pyrophosphate-synthase (EC 2.5.1.83), no gene assigned. MetaNetX MNXR57406.
- 1-hydroxy-2-methyl-2-(E)-butenyl 4-diphosphate + H+ + NADPH -> H2O + Isopentenyl diphosphate + NADP+ in the cytosol. isopentenyl-diphosphateNAD(P)+ oxidoreductase (EC 1.17.1.2), encoded by ERR2221377.contigs.RAST.CDS.1497. MetaNetX MNXR57060.

Subsystem: Terpenoid backbone biosynthesis